One subsystem of NP_bin_49_pep (JianfengLiu1/Biohydrogen_GEMs_iMeta), a genome-scale metabolic model of an organism or community that the file does not name: 9 reactions and 4 genes.
The model file names no subsystems; reactions are grouped by the subsystem or pathway that their identifiers have in BiGG, VMH, KEGG or MetaCyc, so a group may be only a fragment of its pathway.

reaction | equation | compartment | EC | gene rule | PMID
ATP:GTP 3'-diphosphotransferase | ATP + GTP -> AMP + Guanosine 3'-diphosphate 5'-triphosphate + H+ | cytosol | 2.7.6.5 | NP_bin_49_GM000177 | -
Nucleotide phosphatase | Nicotinate D-ribonucleoside + Phosphate <-> Nicotinate + Alpha-D-Ribose 1-phosphate + H+ | cytosol | - | - | -
Phosphopantothenate-cysteine ligase | D-4'-Phosphopantothenate + CTP + L-Cysteine -> N-((R)-4-Phosphopantothenoyl)-L-cysteine + CMP + Diphosphate + H+ | cytosol | - | NP_bin_49_GM000787 | -
Riboflavin synthase | 4-(1-D-Ribitylamino)-5-aminouracil + 3,4-dihydroxy-2-butanone 4-phosphate -> 6,7-Dimethyl-8-(1-D-ribityl)lumazine + 2 H2O + Phosphate | cytosol | - | NP_bin_49_GM000612 | -
O-succinylbenzoate-CoA ligase | ATP + Coenzyme A + O-Succinylbenzoate -> AMP + Diphosphate + O-Succinylbenzoyl-CoA | cytosol | - | - | -
6-hydroxymethyl-dihydropterin pyrophosphokinase | 6-hydroxymethyl dihydropterin + ATP -> 6-hydroxymethyl-dihydropterin pyrophosphate + AMP | cytosol | - | - | -
Glycine-cleavage complex | GcvH N6-(lipoyl)lysine + Glycine + H+ -> CO2 + S-Aminomethyldihydrolipoylprotein (gcvH) | cytosol | - | NP_bin_49_GM001178 | -
Glycine cleavage complex | S-Aminomethyldihydrolipoylprotein (gcvH) + 5,6,7,8-Tetrahydrofolate -> Dihydrolipolprotein (gcvH) + 5,10-Methylenetetrahydrofolate + Ammonium | cytosol | - | NP_bin_49_GM001178 | -
Glycine-cleavage complex | Dihydrolipolprotein (gcvH) + Nicotinamide adenine dinucleotide <-> GcvH N6-(lipoyl)lysine + H+ + Nicotinamide adenine dinucleotide - reduced | cytosol | - | NP_bin_49_GM001178 | -

Subsystem: Cofactor and Prosthetic Group Metabolism